# Nucleotide metabolism - Bacillus sp. Man122
KEGG pathway bacm01232
Organism: Bacillus sp. Man122 (Prokaryotes > Bacteria > Bacilli > Bacillus)
Genes are placed on KEGG's reference pathway by orthology. The organism may not use every step.
Only part of this genome's gene assignments is listed here.
Class: Pathway map

Pyrimidine ribonucleotide biosynthesis, UMP => UDP/UTP,CDP/CTP (module M00052, complete in this genome)
Step 1: UMP <=> UDP. ATP + UMP <=> ADP + UDP (R00158, EC 2.7.4.22). Catalysed by uridylate kinase: pyrH (MAK48_08905).
Step 2: UDP <=> UTP. ATP + UDP <=> ADP + UTP (R00156, EC 2.7.4.6). Catalysed by nucleoside-diphosphate kinase: ndk (MAK48_11530).
Step 3: UTP => CTP. ATP + UTP + Ammonia <=> ADP + Orthophosphate + CTP (R00571, EC 6.3.4.2). Catalysed by CTP synthase: pyrG (MAK48_19190). Alternatively: ATP + UTP + L-Glutamine + H2O <=> ADP + Orthophosphate + CTP + L-Glutamate (R00573, EC 6.3.4.2). Catalysed by CTP synthase: pyrG.
Step 4: CTP <=> CDP. ATP + CDP <=> ADP + CTP (R00570, EC 2.7.4.6). Catalysed by nucleoside-diphosphate kinase: ndk.

Adenine ribonucleotide biosynthesis, IMP => ADP,ATP (module M00049, complete in this genome)
Step 1: IMP => N6-(1,2-Dicarboxyethyl)-AMP. GTP + IMP + L-Aspartate <=> GDP + Orthophosphate + N6-(1,2-Dicarboxyethyl)-AMP (R01135, EC 6.3.4.4). Catalysed by adenylosuccinate synthase: purA (MAK48_20915).
Step 2: N6-(1,2-Dicarboxyethyl)-AMP => AMP. N6-(1,2-Dicarboxyethyl)-AMP <=> Fumarate + AMP (R01083, EC 4.3.2.2). Catalysed by adenylosuccinate lyase: purB (MAK48_03565).
Step 3: AMP <=> ADP. Reaction R00127 or R00333.
Step 4: ADP <=> ATP. ATP + NDP <=> ADP + Nucleoside triphosphate (R00331, EC 2.7.4.6). Catalysed by nucleoside-diphosphate kinase: ndk.

Deoxyribonucleotide biosynthesis, ADP/GDP/CDP/UDP => dATP/dGTP/dCTP/dUTP (module M00053, partly present)
Step 1: ADP => dADP. Reaction R02017.
Step 2: dADP <=> dATP. ATP + dADP <=> ADP + dATP (R01137, EC 2.7.4.6). Catalysed by nucleoside-diphosphate kinase: ndk.
Step 3: New starting compound: GDP => dGDP. Reaction R02019.
Step 4: dGDP <=> dGTP. ATP + dGDP <=> ADP + dGTP (R01857, EC 2.7.4.6). Catalysed by nucleoside-diphosphate kinase: ndk.
Step 5: New starting compound: CDP => dCDP. Reaction R02024.
Step 6: dCDP <=> dCTP. ATP + dCDP <=> ADP + dCTP (R02326, EC 2.7.4.6). Catalysed by nucleoside-diphosphate kinase: ndk.
Step 7: New starting compound: UDP <=> dUDP. Reaction R02018.
Step 8: dUDP <=> dUTP. ATP + dUDP <=> ADP + dUTP (R02331, EC 2.7.4.6). Catalysed by nucleoside-diphosphate kinase: ndk.

Pyrimidine deoxyribonucleotide biosynthesis, UDP => dTTP (module M00938, partly present)
Step 1: UDP <=> dUDP. Reaction R02018.
Step 2: dUDP <=> dUTP. Reaction R02331 (ndk), as in step 8 of module M00053.
Step 3: dUTP => dUMP. dUTP + H2O <=> dUMP + Diphosphate (R02100, EC 3.6.1.23). Catalysed by dUTP diphosphatase: dutA (MAK48_09745).
Step 4: dUMP => dTMP. Reaction R02101 or R06613.
Step 5: dTMP => dTDP. ATP + dTMP <=> ADP + dTDP (R02094, EC 2.7.4.9). Catalysed by dTMP kinase: tmk (MAK48_00200).
Step 6: dTDP <=> dTTP. ATP + dTDP <=> ADP + dTTP (R02093, EC 2.7.4.6). Catalysed by nucleoside-diphosphate kinase: ndk.

Guanine ribonucleotide biosynthesis, IMP => GDP,GTP (module M00050, partly present)
Step 1: IMP => Xanthosine 5'-phosphate. Reaction R01130.
Step 2: Xanthosine 5'-phosphate => GMP. ATP + Xanthosine 5'-phosphate + Ammonia <=> AMP + Diphosphate + GMP (R01230, EC 6.3.5.2). Catalysed by GMP synthase (glutamine-hydrolysing): guaA (MAK48_03525). Alternatively: ATP + Xanthosine 5'-phosphate + L-Glutamine + H2O <=> AMP + Diphosphate + GMP + L-Glutamate (R01231, EC 6.3.5.2). Catalysed by GMP synthase (glutamine-hydrolysing): guaA.
Step 3: GMP <=> GDP. Reaction R00332.
Step 4: GDP <=> GTP. ATP + GDP <=> ADP + GTP (R00330, EC 2.7.4.6). Catalysed by nucleoside-diphosphate kinase: ndk.

Guanine ribonucleotide degradation, GMP => Urate (module M00959, partly present)
Step 1: GMP => Guanosine. Reaction R01227.
Step 2: Guanosine <=> Guanine. Guanosine + Orthophosphate <=> Guanine + alpha-D-Ribose 1-phosphate (R02147, EC 2.4.2.1). Catalysed by purine-nucleoside phosphorylase: deoD (MAK48_10855).
Step 3: Guanine => Xanthine. Guanine + H2O <=> Xanthine + Ammonia (R01676, EC 3.5.4.3). Catalysed by guanine deaminase: guaD (MAK48_07180).
Step 4: Xanthine => Urate. Reaction R02103 or R02107.

Further reactions
- Inosine <=> Hypoxanthine. Inosine + Orthophosphate <=> Hypoxanthine + alpha-D-Ribose 1-phosphate (R01863, EC 2.4.2.1). Catalysed by purine-nucleoside phosphorylase: deoD.
- Hypoxanthine => IMP. IMP + Diphosphate <=> Hypoxanthine + 5-Phospho-alpha-D-ribose 1-diphosphate (R01132, EC 2.4.2.8). Catalysed by hypoxanthine phosphoribosyltransferase: hpt (MAK48_00410).
- GMP => IMP. IMP + Ammonia + NADP+ <=> GMP + NADPH + H+ (R01134, EC 1.7.1.7). Catalysed by GMP reductase: guaC (MAK48_16570).
- Deoxyguanosine <=> Guanine. Deoxyguanosine + Orthophosphate <=> Guanine + 2-Deoxy-D-ribose 1-phosphate (R01969, EC 2.4.2.1). Catalysed by purine-nucleoside phosphorylase: deoD.
- Guanine => GMP. GMP + Diphosphate <=> Guanine + 5-Phospho-alpha-D-ribose 1-diphosphate (R01229, EC 2.4.2.22, 2.4.2.8). Catalysed by hypoxanthine phosphoribosyltransferase: hpt; xanthine phosphoribosyltransferase: xpt (MAK48_11185).
- Uracil => UMP. UMP + Diphosphate <=> Uracil + 5-Phospho-alpha-D-ribose 1-diphosphate (R00966, EC 2.4.2.9). Catalysed by uracil phosphoribosyltransferase: upp (MAK48_19055); pyrimidine operon attenuation protein / uracil phosphoribosyltransferase: pyrR (MAK48_08380).
- Uridine => UMP. ATP + Uridine <=> ADP + UMP (R00964, EC 2.7.1.48). Catalysed by uridine kinase: udk (MAK48_13975).
- Uridine => UMP. GTP + Uridine <=> GDP + UMP (R00968, EC 2.7.1.48). Catalysed by uridine kinase: udk.
- Cytidine => CMP. ATP + Cytidine <=> ADP + CMP (R00513, EC 2.7.1.48). Catalysed by uridine kinase: udk.
- CMP <=> CDP. ATP + CMP <=> ADP + CDP (R00512, EC 2.7.4.25). Catalysed by CMP/dCMP kinase: cmk (MAK48_11620).
- Cytidine => CMP. GTP + Cytidine <=> GDP + CMP (R00517, EC 2.7.1.48). Catalysed by uridine kinase: udk.
- dUMP => dUDP. ATP + dUMP <=> ADP + dUDP (R02098, EC 2.7.4.9). Catalysed by dTMP kinase: tmk.
- Deoxycytidine => dCMP. ATP + Deoxycytidine <=> ADP + dCMP (R01666, EC 2.7.1.74). Catalysed by deoxyadenosine/deoxycytidine kinase: dck (MAK48_00100).
- dCMP <=> dCDP. ATP + dCMP <=> ADP + dCDP (R01665, EC 2.7.4.25). Catalysed by CMP/dCMP kinase: cmk.
- Adenosine <=> Adenine. Adenosine + Orthophosphate <=> Adenine + alpha-D-Ribose 1-phosphate (R01561, EC 2.4.2.1). Catalysed by purine-nucleoside phosphorylase: deoD.
- Xanthine => Xanthosine 5'-phosphate. Xanthosine 5'-phosphate + Diphosphate <=> Xanthine + 5-Phospho-alpha-D-ribose 1-diphosphate (R02142, EC 2.4.2.22, 2.4.2.8). Catalysed by hypoxanthine phosphoribosyltransferase: hpt; xanthine phosphoribosyltransferase: xpt.
- Xanthosine <=> Xanthine. Xanthosine + Orthophosphate <=> Xanthine + alpha-D-Ribose 1-phosphate (R02297, EC 2.4.2.1). Catalysed by purine-nucleoside phosphorylase: deoD.
- dIDP <=> dITP. ATP + dIDP <=> ADP + dITP (R03530, EC 2.7.4.6). Catalysed by nucleoside-diphosphate kinase: ndk.
- Deoxyinosine <=> Hypoxanthine. Deoxyinosine + Orthophosphate <=> Hypoxanthine + 2-Deoxy-D-ribose 1-phosphate (R02748, EC 2.4.2.1). Catalysed by purine-nucleoside phosphorylase: deoD.
- IDP <=> ITP. ATP + IDP <=> ADP + ITP (R00722, EC 2.7.4.6). Catalysed by nucleoside-diphosphate kinase: ndk.
- Deoxyadenosine => dAMP. ATP + Deoxyadenosine <=> ADP + dAMP (R02089, EC 2.7.1.76). Catalysed by deoxyadenosine/deoxycytidine kinase: dck.
- Deoxyadenosine <=> Adenine. Deoxyadenosine + Orthophosphate <=> Adenine + 2-Deoxy-D-ribose 1-phosphate (R02557, EC 2.4.2.1). Catalysed by purine-nucleoside phosphorylase: deoD.

Modules complete in this genome
- Adenine ribonucleotide biosynthesis, IMP => ADP,ATP (M00049)
- Pyrimidine ribonucleotide biosynthesis, UMP => UDP/UTP,CDP/CTP (M00052)
